Cardiolipin Biosynthesis CL(12:0/15:0/15:0/16:0) (PW006802)

Organism: Saccharomyces cerevisiae S288C
Source: YMDB

Reactions of these enzymes among the pathway's metabolites:
1. PA(12:0/15:0) + Hydrogen Ion + Cytidine triphosphate => Pyrophosphate + CDP-DG(12:0/15:0); enzyme: Phosphatidate cytidylyltransferase (CDS1), Phosphatidate cytidylyltransferase, mitochondrial (TAM41)
2. CDP-DG(12:0/15:0) + Glycerol 3-phosphate => PGP(16:0/16:0) + Hydrogen Ion + Cytidine monophosphate; enzyme: CDP-diacylglycerol--glycerol-3-phosphate 3-phosphatidyltransferase (PGS1)
3. PGP(16:0/16:0) + water => phosphate + PG(16:0/16:0); enzyme: Phosphatidylglycerophosphatase GEP4, mitochondrial (GEP4)
4. PG(16:0/16:0) + CDP-DG(15:0/16:0) => Cytidine monophosphate + Hydrogen Ion + CL(12:0/15:0/15:0/16:0); enzyme: Cardiolipin synthase (CRD1)
5. CL(12:0/15:0/15:0/16:0) => 1-MLCL(0:0/15:0/15:0/16:0); enzyme: Cld1p (N1P9W4)
6. 2-MLCL(15:0/15:0/16:0/0:0) => CL(12:0/15:0/15:0/16:0); enzyme: Taz1p (N1NWI7)

Proteins:
Probable 1-acyl-sn-glycerol-3-phosphate acyltransferase (SLC1, YDL052C, P33333); Glycerol-3-phosphate O-acyltransferase 1 (GPT1, YBL011W, P32784); Glycerol-3-phosphate O-acyltransferase 2 (GPT2, YKR067W, P36148); Lysophospholipid acyltransferase (ALE1, YOR175C, Q08548); CDP-diacylglycerol--glycerol-3-phosphate 3-phosphatidyltransferase (PGS1, YCL004W, P25578); Phosphatidate cytidylyltransferase (CDS1, YBR029C, P38221); Cardiolipin synthase (CRD1, YDL142C, Q07560); Lipase 5 (TGL5, YOR081C, Q12043); Lipase 4 (TGL4, YKR089C, P36165); Phosphatidylglycerophosphatase GEP4, mitochondrial (GEP4, YHR100C, P38812); Taz1p (N1NWI7); Cld1p (N1P9W4); Mitochondrial distribution and morphology protein 35 (MDM35, YKL053C-A, O60200); Mitochondrial distribution and morphology protein 10 (MDM10, YAL010C, P18409); Maintenance of mitochondrial morphology protein 1 (MMM1, YLL006W, P41800); Mitochondrial distribution and morphology protein 34 (MDM34, YGL219C, P53083); Phosphatidate cytidylyltransferase, mitochondrial (TAM41, YGR046W, P53230); Protein UPS1, mitochondrial (UPS1, YLR193C, Q05776); Lysophosphatidic acid:oleoyl-CoA acyltransferase 1 (LOA1, YPR139C, Q06508); Mitochondrial distribution and morphology protein 12 (MDM12, YOL009C, Q92328)

Metabolites:
Coenzyme A; Glycerol 3-phosphate; Pyrophosphate; LPA(16:0/0:0); Cytidine triphosphate; Palmityl-CoA; Dihydroxyacetone phosphate; Cytidine monophosphate; NADPH; NADP; hexadec-2-enoyl-CoA; palmitoyl-CoA; hydron; water; phosphate; PA(16:0/16:1(9Z)); CL(12:0/15:0/15:0/16:0); 1-MLCL(0:0/15:0/15:0/16:0); 2-MLCL(15:0/15:0/16:0/0:0); CDP-DG(12:0/15:0); CDP-DG(15:0/16:0); PA(12:0/15:0); PGP(16:0/16:0); PG(16:0/16:0); Glycerone phosphate